Pathway: Metabolic pathways - Cygnus atratus (black swan) (part 3 of 13)
KEGG pathway cata01100
Organism: Cygnus atratus (black swan) (Eukaryotes > Animals > Birds > Anseriformes)
Projected from a reference pathway through KEGG orthologs, so not all of it need apply to this organism.

Ascorbate biosynthesis, animals, glucose-1P => ascorbate (module M00129, complete in this genome):
(6) L-Gulonate <=> L-Gulono-1,4-lactone. L-Gulono-1,4-lactone + H2O <=> L-Gulonate (R02933, EC 3.1.1.17). Catalysed by gluconolactonase: 118253595, 118253634.
(7) L-Gulono-1,4-lactone => Ascorbate. L-Gulono-1,4-lactone + Oxygen <=> L-xylo-Hexulonolactone + Hydrogen peroxide (R03184, EC 1.1.3.8). Catalysed by L-gulonolactone oxidase: 118259062. Then: Ascorbate <=> L-xylo-Hexulonolactone (R00647). Non-enzymatic. Alternatively: L-Gulono-1,4-lactone + Oxygen <=> Ascorbate + Hydrogen peroxide (R10053, EC 1.1.3.8). Catalysed by L-gulonolactone oxidase: 118259062.

Tryptophan metabolism, tryptophan => kynurenine => 2-aminomuconate (module M00038, complete in this genome):
(1) L-Tryptophan <=> L-Formylkynurenine. Reaction R00678 (TDO2, IDO2), as in step 1 of module M00912.
(2) L-Formylkynurenine <=> L-Kynurenine. Reaction R01959 (AFMID), as in step 2 of module M00912.
(3) L-Kynurenine <=> 3-Hydroxy-L-kynurenine. Reaction R01960 (KMO), as in step 3 of module M00912.
(4) 3-Hydroxy-L-kynurenine <=> 3-Hydroxyanthranilate. Reaction R02668 (KYNU), as in step 4 of module M00912.
(5) 3-Hydroxyanthranilate <=> 2-Amino-3-carboxymuconate semialdehyde. Reaction R02665 (HAAO), as in step 5 of module M00912.
(6) 2-Amino-3-carboxymuconate semialdehyde <=> 2-Aminomuconate semialdehyde. 2-Amino-3-carboxymuconate semialdehyde <=> 2-Aminomuconate semialdehyde + CO2 (R04323, EC 4.1.1.45). Catalysed by aminocarboxymuconate-semialdehyde decarboxylase: ACMSD (118252621).
(7) 2-Aminomuconate semialdehyde <=> 2-Aminomuconate. 2-Aminomuconate semialdehyde + NAD+ + H2O <=> 2-Aminomuconate + H+ + NADH (R03889, EC 1.2.1.32). Catalysed by aminomuconate-semialdehyde dehydrogenase: ALDH8A1 (118244192).

C5 isoprenoid biosynthesis, mevalonate pathway (module M00095, complete in this genome):
(1) Acetyl-CoA <=> Acetoacetyl-CoA. Reaction R00238 (ACAT2, ACAT1, ACAA2, HADHB, ACAA1), as in step 28 of module M00087.
(2) Acetoacetyl-CoA + Acetyl-CoA <=> (S)-3-Hydroxy-3-methylglutaryl-CoA. (S)-3-Hydroxy-3-methylglutaryl-CoA + CoA <=> Acetyl-CoA + H2O + Acetoacetyl-CoA (R01978, EC 2.3.3.10). Catalysed by hydroxymethylglutaryl-CoA synthase: HMGCS2 (118243387), HMGCS1 (118257800).
(3) (S)-3-Hydroxy-3-methylglutaryl-CoA <=> (R)-Mevalonate. (R)-Mevalonate + CoA + 2 NADP+ <=> (S)-3-Hydroxy-3-methylglutaryl-CoA + 2 NADPH + 2 H+ (R02082, EC 1.1.1.34). Catalysed by hydroxymethylglutaryl-CoA reductase (NADPH): HMGCR (118251497).
(4) (R)-Mevalonate <=> (R)-5-Phosphomevalonate. ATP + (R)-Mevalonate <=> ADP + (R)-5-Phosphomevalonate (R02245, EC 2.7.1.36). Catalysed by mevalonate kinase: MVK (118257625).
(5) (R)-5-Phosphomevalonate <=> (R)-5-Diphosphomevalonate. ATP + (R)-5-Phosphomevalonate <=> ADP + (R)-5-Diphosphomevalonate (R03245, EC 2.7.4.2). Catalysed by phosphomevalonate kinase: PMVK (118258455).
(6) (R)-5-Diphosphomevalonate <=> Isopentenyl diphosphate. ATP + (R)-5-Diphosphomevalonate <=> ADP + Orthophosphate + Isopentenyl diphosphate + CO2 (R01121, EC 4.1.1.33). Catalysed by diphosphomevalonate decarboxylase: MVD (118257846).
(7) Isopentenyl diphosphate <=> Dimethylallyl diphosphate (R01123, EC 5.3.3.2). Catalysed by isopentenyl-diphosphate Delta-isomerase: 118256907.

Steroid hormone biosynthesis, cholesterol => pregnenolone => progesterone (module M00107, complete in this genome):
(1) Cholesterol <=> 20alpha-Hydroxycholesterol. Cholesterol + Oxygen + 2 H+ + 2 Reduced adrenal ferredoxin <=> 20alpha-Hydroxycholesterol + H2O + 2 Oxidized adrenal ferredoxin (R01454, EC 1.14.15.6). Catalysed by cholesterol monooxygenase (side-chain-cleaving): 118258137.
(2) 20alpha-Hydroxycholesterol <=> 20alpha,22beta-Dihydroxycholesterol. 20alpha-Hydroxycholesterol + Oxygen + 2 Reduced adrenal ferredoxin + 2 H+ <=> 20alpha,22beta-Dihydroxycholesterol + H2O + 2 Oxidized adrenal ferredoxin (R04854, EC 1.14.15.6). Catalysed by cholesterol monooxygenase (side-chain-cleaving): 118258137.
(3) From the substrate of step 1: Cholesterol <=> 22(R)-Hydroxycholesterol. Cholesterol + Oxygen + 2 Reduced adrenal ferredoxin + 2 H+ <=> 22(R)-Hydroxycholesterol + H2O + 2 Oxidized adrenal ferredoxin (R02723, EC 1.14.15.6). Catalysed by cholesterol monooxygenase (side-chain-cleaving): 118258137.
(4) 22(R)-Hydroxycholesterol <=> 20alpha,22beta-Dihydroxycholesterol. 22(R)-Hydroxycholesterol + Oxygen + 2 Reduced adrenal ferredoxin + 2 H+ <=> 20alpha,22beta-Dihydroxycholesterol + H2O + 2 Oxidized adrenal ferredoxin (R04855, EC 1.14.15.6). Catalysed by cholesterol monooxygenase (side-chain-cleaving): 118258137.
(5) 20alpha,22beta-Dihydroxycholesterol <=> Pregnenolone. 20alpha,22beta-Dihydroxycholesterol + Oxygen + 2 Reduced adrenal ferredoxin + 2 H+ <=> 4-Methylpentanal + Pregnenolone + 2 H2O + 2 Oxidized adrenal ferredoxin (R03933, EC 1.14.15.6). Catalysed by cholesterol monooxygenase (side-chain-cleaving): 118258137.
(6) Pregnenolone <=> Progesterone. Pregnenolone + NAD+ <=> Progesterone + NADH + H+ (R02216, EC 1.1.1.145, 5.3.3.1). Catalysed by 3beta-hydroxy-Delta5-steroid dehydrogenase / steroid Delta-isomerase: HSD3B1 (118259816).

C19/C18-Steroid hormone biosynthesis, pregnenolone => androstenedione => estrone (module M00110, complete in this genome):
(1) Pregnenolone <=> 17alpha-Hydroxypregnenolone. Pregnenolone + [Reduced NADPH---hemoprotein reductase] + Oxygen <=> 17alpha-Hydroxypregnenolone + [Oxidized NADPH---hemoprotein reductase] + H2O (R03783, EC 1.14.14.19). Catalysed by steroid 17alpha-monooxygenase / 17alpha-hydroxyprogesterone deacetylase: 118248702.
(2) 17alpha-Hydroxypregnenolone <=> Dehydroepiandrosterone. 17alpha-Hydroxypregnenolone + [Reduced NADPH---hemoprotein reductase] + Oxygen <=> Dehydroepiandrosterone + Acetate + [Oxidized NADPH---hemoprotein reductase] + H2O (R08517, EC 1.14.14.32). Catalysed by steroid 17alpha-monooxygenase / 17alpha-hydroxyprogesterone deacetylase: 118248702.
(3) Dehydroepiandrosterone <=> Androstenedione. Dehydroepiandrosterone + NAD+ <=> Androstenedione + NADH + H+ (R01837, EC 1.1.1.145, 5.3.3.1). Catalysed by 3beta-hydroxy-Delta5-steroid dehydrogenase / steroid Delta-isomerase: HSD3B1.
(4) Androstenedione <=> 19-Hydroxyandrost-4-ene-3,17-dione. Androstenedione + [Reduced NADPH---hemoprotein reductase] + Oxygen <=> 19-Hydroxyandrost-4-ene-3,17-dione + [Oxidized NADPH---hemoprotein reductase] + H2O (R01840, EC 1.14.14.14). Catalysed by aromatase: 118251648.
(5) 19-Hydroxyandrost-4-ene-3,17-dione <=> 19-Oxoandrost-4-ene-3,17-dione. 19-Hydroxyandrost-4-ene-3,17-dione + [Reduced NADPH---hemoprotein reductase] + Oxygen <=> 19-Oxoandrost-4-ene-3,17-dione + [Oxidized NADPH---hemoprotein reductase] + 2 H2O (R04759, EC 1.14.14.14). Catalysed by aromatase: 118251648.
(6) 19-Oxoandrost-4-ene-3,17-dione <=> Estrone. 19-Oxoandrost-4-ene-3,17-dione + Oxygen + [Reduced NADPH---hemoprotein reductase] <=> Estrone + Formate + [Oxidized NADPH---hemoprotein reductase] + H2O (R02351, EC 1.14.14.14). Catalysed by aromatase: 118251648.

Pyrimidine degradation, uracil => beta-alanine, thymine => 3-aminoisobutanoate (module M00046, complete in this genome):
(1) Uracil <=> 5,6-Dihydrouracil. 5,6-Dihydrouracil + NADP+ <=> Uracil + NADPH + H+ (R00978, EC 1.3.1.2). Catalysed by dihydropyrimidine dehydrogenase (NADP+): DPYD (118243800).
(2) 5,6-Dihydrouracil <=> 3-Ureidopropionate. 5,6-Dihydrouracil + H2O <=> 3-Ureidopropionate (R02269, EC 3.5.2.2). Catalysed by dihydropyrimidinase: DPYS (118247956).
(3) 3-Ureidopropionate <=> beta-Alanine. 3-Ureidopropionate + H2O <=> beta-Alanine + CO2 + Ammonia (R00905, EC 3.5.1.6). Catalysed by beta-ureidopropionase: UPB1 (118252857).
(4) New starting compound: Thymine <=> (R)-5,6-Dihydrothymine. (R)-5,6-Dihydrothymine + NADP+ <=> Thymine + NADPH + H+ (R01415, EC 1.3.1.2). Catalysed by dihydropyrimidine dehydrogenase (NADP+): DPYD.
(5) (R)-5,6-Dihydrothymine <=> (R)-3-Ureidoisobutyrate. (R)-5,6-Dihydrothymine + H2O <=> (R)-3-Ureidoisobutyrate (R03055, EC 3.5.2.2). Catalysed by dihydropyrimidinase: DPYS.
(6) (R)-3-Ureidoisobutyrate <=> (R)-3-Amino-2-methylpropanoate. (R)-3-Ureidoisobutyrate + H2O <=> (R)-3-Amino-2-methylpropanoate + CO2 + Ammonia (R04666, EC 3.5.1.6). Catalysed by beta-ureidopropionase: UPB1.

Tyrosine degradation, tyrosine => homogentisate (module M00044, complete in this genome):
(1) L-Tyrosine <=> 3-(4-Hydroxyphenyl)pyruvate. L-Tyrosine + 2-Oxoglutarate <=> 3-(4-Hydroxyphenyl)pyruvate + L-Glutamate (R00734, EC 2.6.1.1, 2.6.1.5). Catalysed by tyrosine aminotransferase: TAT (118257816); aspartate aminotransferase, cytoplasmic: GOT1 (118244429); aspartate aminotransferase, mitochondrial: GOT2 (118246583). Alternatively: L-Tyrosine + H2O + Oxygen <=> 3-(4-Hydroxyphenyl)pyruvate + Ammonia + Hydrogen peroxide (R00729, EC 1.4.3.2). Catalysed by L-amino-acid oxidase: IL4I1 (118260272).
(2) 3-(4-Hydroxyphenyl)pyruvate <=> Homogentisate. 3-(4-Hydroxyphenyl)pyruvate + Oxygen <=> Homogentisate + CO2 (R02521, EC 1.13.11.27). Catalysed by 4-hydroxyphenylpyruvate dioxygenase: HPD (118257636).
(3) Homogentisate <=> 4-Maleylacetoacetate. Homogentisate + Oxygen <=> 4-Maleylacetoacetate (R02519, EC 1.13.11.5). Catalysed by homogentisate 1,2-dioxygenase: HGD (118244884).
(4) 4-Maleylacetoacetate <=> 4-Fumarylacetoacetate (R03181, EC 5.2.1.2). Catalysed by maleylacetoacetate isomerase: GSTZ1 (118244462).
(5) 4-Fumarylacetoacetate <=> Acetoacetate + Fumarate. Acetoacetate + Fumarate <=> 4-Fumarylacetoacetate + H2O (R01364, EC 3.7.1.2). Catalysed by fumarylacetoacetase: FAH (118251943).

Tetrahydrobiopterin biosynthesis, GTP => BH4 (module M00842, complete in this genome):
(1) GTP <=> Formamidopyrimidine nucleoside triphosphate. GTP + H2O <=> Formamidopyrimidine nucleoside triphosphate (R00428, EC 3.5.4.16). Catalysed by GTP cyclohydrolase IA: GCH1 (118250252).
(2) Formamidopyrimidine nucleoside triphosphate <=> 2,5-Diaminopyrimidine nucleoside triphosphate. Formamidopyrimidine nucleoside triphosphate + H2O <=> 2,5-Diaminopyrimidine nucleoside triphosphate + Formate (R05046, EC 3.5.4.16). Catalysed by GTP cyclohydrolase IA: GCH1.
(3) 2,5-Diaminopyrimidine nucleoside triphosphate <=> 2,5-Diamino-6-(5'-triphosphoryl-3',4'-trihydroxy-2'-oxopentyl)-amino-4-oxopyrimidine (R05048, EC 3.5.4.16). Catalysed by GTP cyclohydrolase IA: GCH1.
(4) 2,5-Diamino-6-(5'-triphosphoryl-3',4'-trihydroxy-2'-oxopentyl)-amino-4-oxopyrimidine <=> 7,8-Dihydroneopterin 3'-triphosphate. 7,8-Dihydroneopterin 3'-triphosphate + H2O <=> 2,5-Diamino-6-(5'-triphosphoryl-3',4'-trihydroxy-2'-oxopentyl)-amino-4-oxopyrimidine (R04639, EC 3.5.4.16). Catalysed by GTP cyclohydrolase IA: GCH1.
(5) 7,8-Dihydroneopterin 3'-triphosphate <=> 6-Pyruvoyltetrahydropterin. 7,8-Dihydroneopterin 3'-triphosphate <=> 6-Pyruvoyltetrahydropterin + Triphosphate (R04286, EC 4.2.3.12). Catalysed by 6-pyruvoyltetrahydropterin/6-carboxytetrahydropterin synthase: PTS (118252397).
(6) 6-Pyruvoyltetrahydropterin <=> Tetrahydrobiopterin. Tetrahydrobiopterin + 2 NADP+ <=> 6-Pyruvoyltetrahydropterin + 2 NADPH + 2 H+ (R08208, EC 1.1.1.153). Catalysed by sepiapterin reductase: SPR (118248319).

Pyrimidine deoxyribonucleotide biosynthesis, UDP => dTTP (module M00938, complete in this genome):
(1) UDP <=> dUDP. Reaction R02018 (RRM1, RRM2, RRM2B), as in step 7 of module M00053.
(2) dUDP <=> dUTP. Reaction R02331 (NME7, 118249335, NME3, 118253915, 118253916, NME6), as in step 8 of module M00053.
(3) dUTP <=> dUMP. dUTP + H2O <=> dUMP + Diphosphate (R02100, EC 3.6.1.23). Catalysed by dUTP diphosphatase: DUT (118251693).
(4) dUMP <=> dTMP. dUMP + 5,10-Methylenetetrahydrofolate <=> Dihydrofolate + dTMP (R02101, EC 2.1.1.45). Catalysed by thymidylate synthase: TYMS (118256777).
(5) dTMP <=> dTDP. ATP + dTMP <=> ADP + dTDP (R02094, EC 2.7.4.9). Catalysed by dTMP kinase: DTYMK (118246956).
(6) dTDP <=> dTTP. ATP + dTDP <=> ADP + dTTP (R02093, EC 2.7.4.6). Catalysed by nucleoside-diphosphate kinase: NME7, 118249335, NME3, 118253915, 118253916, NME6.

C19-Steroid hormone biosynthesis, pregnenolone => testosterone => dihydrotestosterone (module M00976, complete in this genome):
(1) Pregnenolone <=> 17alpha-Hydroxypregnenolone. Reaction R03783 (118248702), as in step 1 of module M00110.
(2) 17alpha-Hydroxypregnenolone <=> Dehydroepiandrosterone. Reaction R08517 (118248702), as in step 2 of module M00110.
(3) Dehydroepiandrosterone <=> Androstenedione. Reaction R01837 (HSD3B1), as in step 3 of module M00110.
(4) Androstenedione <=> Testosterone. Testosterone + NAD+ <=> Androstenedione + NADH + H+ (R01836, EC 1.1.1.239). Catalysed by 17beta-estradiol 17-dehydrogenase / 3alpha(17beta)-hydroxysteroid dehydrogenase (NAD+): HSD17B2 (118246468). Alternatively: Testosterone + NADP+ <=> Androstenedione + NADPH + H+ (R01838, EC 1.1.1.64). Catalysed by testosterone 17beta-dehydrogenase (NADP+): HSD17B3 (118257377).
(5) Testosterone <=> Dihydrotestosterone. Dihydrotestosterone + NADP+ <=> Testosterone + NADPH + H+ (R02497, EC 1.3.1.22). Catalysed by 3-oxo-5-alpha-steroid 4-dehydrogenase 1: SRD5A1 (118250971); 3-oxo-5-alpha-steroid 4-dehydrogenase 2: SRD5A2 (118254293); 3-oxo-5-alpha-steroid 4-dehydrogenase 3 / polyprenol reductase: SRD5A3 (118249701).

Urea cycle (module M00029, complete in this genome):
(1) Ammonia <=> Carbamoyl phosphate. 2 ATP + Ammonia + CO2 + H2O <=> 2 ADP + Orthophosphate + Carbamoyl phosphate (R00149, EC 6.3.4.16). Catalysed by carbamoyl-phosphate synthase (ammonia): CPS1 (118260689).
(2) Carbamoyl phosphate + L-Ornithine <=> L-Citrulline. Carbamoyl phosphate + L-Ornithine <=> Orthophosphate + L-Citrulline (R01398, EC 2.1.3.3). Catalysed by ornithine carbamoyltransferase: OTC (118245759).
(3) L-Citrulline + L-Aspartate <=> N-(L-Arginino)succinate. ATP + L-Citrulline + L-Aspartate <=> AMP + Diphosphate + N-(L-Arginino)succinate (R01954, EC 6.3.4.5). Catalysed by argininosuccinate synthase: ASS1 (118252132).
(4) N-(L-Arginino)succinate <=> L-Arginine + Fumarate. N-(L-Arginino)succinate <=> Fumarate + L-Arginine (R01086, EC 4.3.2.1). Catalysed by argininosuccinate lyase: 118254088, 118254209.
(5) L-Arginine <=> L-Ornithine + Urea. L-Arginine + H2O <=> L-Ornithine + Urea (R00551, EC 3.5.3.1). Catalysed by arginase: ARG2 (118244793).

Guanine ribonucleotide biosynthesis, IMP => GDP,GTP (module M00050, complete in this genome):
(1) IMP <=> Xanthosine 5'-phosphate. IMP + NAD+ + H2O <=> Xanthosine 5'-phosphate + NADH + H+ (R01130, EC 1.1.1.205). Catalysed by IMP dehydrogenase: IMPDH2 (118248093).
(2) Xanthosine 5'-phosphate <=> GMP. ATP + Xanthosine 5'-phosphate + Ammonia <=> AMP + Diphosphate + GMP (R01230, EC 6.3.5.2). Catalysed by GMP synthase (glutamine-hydrolysing): GMPS (118257991). Alternatively: ATP + Xanthosine 5'-phosphate + L-Glutamine + H2O <=> AMP + Diphosphate + GMP + L-Glutamate (R01231, EC 6.3.5.2). Catalysed by GMP synthase (glutamine-hydrolysing): GMPS.
(3) GMP <=> GDP. ATP + GMP <=> ADP + GDP (R00332, EC 2.7.4.8). Catalysed by guanylate kinase: GUK1 (118251820).
(4) GDP <=> GTP. ATP + GDP <=> ADP + GTP (R00330, EC 2.7.4.6). Catalysed by nucleoside-diphosphate kinase: NME7, 118249335, NME3, 118253915, 118253916, NME6.

Pyrimidine ribonucleotide biosynthesis, UMP => UDP/UTP,CDP/CTP (module M00052, complete in this genome):
(1) UMP <=> UDP. ATP + UMP <=> ADP + UDP (R00158, EC 2.7.4.14). Catalysed by UMP-CMP kinase: CMPK1 (118243626); UMP-CMP kinase 2, mitochondrial: CMPK2 (118246237).
(2) UDP <=> UTP. ATP + UDP <=> ADP + UTP (R00156, EC 2.7.4.6). Catalysed by nucleoside-diphosphate kinase: NME7, 118249335, NME3, 118253915, 118253916, NME6.
(3) UTP <=> CTP. ATP + UTP + Ammonia <=> ADP + Orthophosphate + CTP (R00571, EC 6.3.4.2). Catalysed by CTP synthase: CTPS2 (118245653), CTPS1 (118257292). Alternatively: ATP + UTP + L-Glutamine + H2O <=> ADP + Orthophosphate + CTP + L-Glutamate (R00573, EC 6.3.4.2). Catalysed by CTP synthase: CTPS2, CTPS1.
(4) CTP <=> CDP. ATP + CDP <=> ADP + CTP (R00570, EC 2.7.4.6). Catalysed by nucleoside-diphosphate kinase: NME7, 118249335, NME3, 118253915, 118253916, NME6.

C1-unit interconversion, eukaryotes (module M00141, complete in this genome):
(1) Tetrahydrofolate <=> 5,10-Methylenetetrahydrofolate. 5,10-Methylenetetrahydrofolate + Glycine + H2O <=> Tetrahydrofolate + L-Serine (R00945, EC 2.1.2.1). Catalysed by glycine hydroxymethyltransferase: SHMT2 (118260169).
(2) 5,10-Methylenetetrahydrofolate <=> 5,10-Methenyltetrahydrofolate. 5,10-Methylenetetrahydrofolate + NADP+ <=> 5,10-Methenyltetrahydrofolate + NADPH (R01220, EC 1.5.1.5). Catalysed by methylenetetrahydrofolate dehydrogenase (NADP+) / methenyltetrahydrofolate cyclohydrolase / formyltetrahydrofolate synthetase: MTHFD1 (118250230). Alternatively: 5,10-Methylenetetrahydrofolate + NAD+ <=> 5,10-Methenyltetrahydrofolate + NADH (R01218, EC 1.5.1.15). Catalysed by methylenetetrahydrofolate dehydrogenase(NAD+) / 5,10-methenyltetrahydrofolate cyclohydrolase: 118251632, MTHFD2 (118259340).
(3) 5,10-Methenyltetrahydrofolate <=> 10-Formyltetrahydrofolate. 5,10-Methenyltetrahydrofolate + H2O <=> 10-Formyltetrahydrofolate + H+ (R01655, EC 3.5.4.9). Catalysed by methylenetetrahydrofolate dehydrogenase (NADP+) / methenyltetrahydrofolate cyclohydrolase / formyltetrahydrofolate synthetase: MTHFD1; methylenetetrahydrofolate dehydrogenase(NAD+) / 5,10-methenyltetrahydrofolate cyclohydrolase: 118251632, MTHFD2.
(4) 10-Formyltetrahydrofolate <=> Tetrahydrofolate. Tetrahydrofolate + Formate + ATP <=> ADP + Orthophosphate + 10-Formyltetrahydrofolate (R00943, EC 6.3.4.3). Catalysed by methylenetetrahydrofolate dehydrogenase (NADP+) / methenyltetrahydrofolate cyclohydrolase / formyltetrahydrofolate synthetase: MTHFD1; monofunctional C1-tetrahydrofolate synthase, mitochondrial: MTHFD1L (118244152).

Catecholamine biosynthesis, tyrosine => dopamine => noradrenaline => adrenaline (module M00042, complete in this genome):
(1) L-Tyrosine <=> 3,4-Dihydroxy-L-phenylalanine. L-Tyrosine + Oxygen <=> 3,4-Dihydroxy-L-phenylalanine + H2O (R00731, EC 1.14.18.1). Catalysed by tyrosinase: TYR (118245940). Alternatively: Tetrahydrobiopterin + L-Tyrosine + Oxygen <=> 3,4-Dihydroxy-L-phenylalanine + Dihydrobiopterin + H2O (R01815, EC 1.14.16.2). Catalysed by tyrosine 3-monooxygenase: TH (118244591), 118254192.
(2) 3,4-Dihydroxy-L-phenylalanine <=> Dopamine. 3,4-Dihydroxy-L-phenylalanine <=> Dopamine + CO2 (R02080, EC 4.1.1.28). Catalysed by aromatic-L-amino-acid/L-tryptophan decarboxylase: DDC (118251065).
(3) Dopamine <=> L-Noradrenaline. Dopamine + 2 Ascorbate + Oxygen <=> L-Noradrenaline + 2 Monodehydroascorbate + H2O (R02535, EC 1.14.17.1). Catalysed by dopamine beta-monooxygenase: DBH (118252230).
(4) L-Noradrenaline <=> L-Adrenaline. S-Adenosyl-L-methionine + L-Noradrenaline <=> S-Adenosyl-L-homocysteine + L-Adrenaline (R02533, EC 2.1.1.28). Catalysed by phenylethanolamine N-methyltransferase: PNMT (118261284).

Coenzyme A biosynthesis, pantothenate => CoA (module M00120, complete in this genome):
(1) Pantothenate <=> D-4'-Phosphopantothenate. ATP + Pantothenate <=> ADP + D-4'-Phosphopantothenate (R03018, EC 2.7.1.33). Catalysed by type II pantothenate kinase: PANK2 (118248490), PANK3 (118256145), PANK1 (118258619).
(2) D-4'-Phosphopantothenate <=> (R)-4'-Phosphopantothenoyl-L-cysteine. ATP + D-4'-Phosphopantothenate + L-Cysteine <=> AMP + Diphosphate + (R)-4'-Phosphopantothenoyl-L-cysteine (R04230, EC 6.3.2.51). Catalysed by phosphopantothenate---cysteine ligase (ATP): PPCS (118258820).
(3) (R)-4'-Phosphopantothenoyl-L-cysteine <=> Pantetheine 4'-phosphate. (R)-4'-Phosphopantothenoyl-L-cysteine <=> Pantetheine 4'-phosphate + CO2 (R03269, EC 4.1.1.36). Catalysed by phosphopantothenoylcysteine decarboxylase: PPCDC (118258118).
(4) Pantetheine 4'-phosphate <=> Dephospho-CoA. ATP + Pantetheine 4'-phosphate <=> Diphosphate + Dephospho-CoA (R03035, EC 2.7.7.3). Catalysed by phosphopantetheine adenylyltransferase / dephospho-CoA kinase: COASY (118259146).
(5) Dephospho-CoA <=> CoA. ATP + Dephospho-CoA <=> ADP + CoA (R00130, EC 2.7.1.24). Catalysed by phosphopantetheine adenylyltransferase / dephospho-CoA kinase: COASY.

Sphingosine biosynthesis (module M00099, complete in this genome):
(1) Palmitoyl-CoA <=> 3-Dehydrosphinganine. Palmitoyl-CoA + L-Serine <=> 3-Dehydrosphinganine + CoA + CO2 (R01281, EC 2.3.1.50). Catalysed by serine palmitoyltransferase: SPTLC2 (118244619), SPTLC3 (118251118), SPTLC1 (118259657).
(2) 3-Dehydrosphinganine <=> Sphinganine. Sphinganine + NADP+ <=> 3-Dehydrosphinganine + NADPH + H+ (R02978, EC 1.1.1.102). Catalysed by 3-dehydrosphinganine reductase: KDSR (118250973).
(3) Sphinganine <=> Dihydroceramide. Acyl-CoA + Sphinganine <=> CoA + Dihydroceramide (R06517, EC 2.3.1.291, 2.3.1.297, 2.3.1.298, 2.3.1.299). Catalysed by sphingoid base N-stearoyltransferase: CERS1 (118259893); sphingoid base N-palmitoyltransferase: CERS5 (118260209), CERS6 (118261711); very-long-chain ceramide synthase: 118258994, CERS4 (118259006), CERS2 (118260431); very-long-chain ceramide synthase / ultra-long-chain ceramide synthase: CERS3 (118251930).
(4) Dihydroceramide <=> N-Acylsphingosine. Dihydroceramide + 2 Ferrocytochrome b5 + Oxygen + 2 H+ <=> N-Acylsphingosine + 2 Ferricytochrome b5 + 2 H2O (R06519, EC 1.14.19.17). Catalysed by sphingolipid 4-desaturase/C4-monooxygenase: DEGS1 (118253056), DEGS2 (118258193).
(5) N-Acylsphingosine <=> Sphingosine. N-Acylsphingosine + H2O <=> Fatty acid + Sphingosine (R01494, EC 3.5.1.23). Catalysed by alkaline ceramidase: ACER2 (118253815), ACER1 (118260532); acid ceramidase: ASAH1 (118245477); neutral ceramidase: 118257323.

Keratan sulfate degradation (module M00079, complete in this genome):
(1) Keratan sulfate <=> (Gal)2 (GlcNAc)2 (S)3. Reaction R07805. No gene is listed for this step.
(2) (Gal)2 (GlcNAc)2 (S)3 <=> (Gal)2 (GlcNAc)2 (S)2. G01945 + H2O <=> G01977 + Sulfate (R07806, EC 3.1.6.4). Catalysed by N-acetylgalactosamine-6-sulfatase: GALNS (118257825).
(3) (Gal)2 (GlcNAc)2 (S)2 <=> (Gal)1 (GlcNAc)2 (S)2. G01977 + H2O <=> G13073 + D-Galactose (R07807, EC 3.2.1.23). Catalysed by beta-galactosidase: GLB1 (118259385).
(4) (Gal)1 (GlcNAc)2 (S)2 <=> (Gal)1 (GlcNAc)2 (S)1. G13073 + H2O <=> G13074 + Sulfate (R07808, EC 3.1.6.14). Catalysed by N-acetylglucosamine-6-sulfatase: GNS.
(5) (Gal)1 (GlcNAc)2 (S)1 <=> (Gal)1 (GlcNAc)1 (S)1. G13074 + H2O <=> G01391 + N-Acetyl-D-glucosamine (R07809, EC 3.2.1.52). Catalysed by hexosaminidase: HEXB (118251492), HEXA (118258124).
* Alternative to steps 4-5: (Gal)1 (GlcNAc)2 (S)2 <=> (Gal)1 (GlcNAc)1 (S)1. G13073 + H2O <=> G01391 + N-Acetyl-D-glucosamine 6-sulfate (R07810, EC 3.2.1.52). Catalysed by hexosaminidase: HEXB, HEXA.

Molybdenum cofactor biosynthesis, GTP => molybdenum cofactor (module M00880, complete in this genome):
(1) GTP <=> (8S)-3',8-Cyclo-7,8-dihydroguanosine 5'-triphosphate. GTP + S-Adenosyl-L-methionine + Reduced acceptor <=> (8S)-3',8-Cyclo-7,8-dihydroguanosine 5'-triphosphate + 5'-Deoxyadenosine + L-Methionine + Acceptor (R09394, EC 4.1.99.22). Catalysed by GTP 3',8-cyclase / cyclic pyranopterin monophosphate synthase: MOCS1 (118253071).
(2) (8S)-3',8-Cyclo-7,8-dihydroguanosine 5'-triphosphate <=> Precursor Z. (8S)-3',8-Cyclo-7,8-dihydroguanosine 5'-triphosphate + H2O <=> Precursor Z + Diphosphate (R11372, EC 4.6.1.17). Catalysed by GTP 3',8-cyclase / cyclic pyranopterin monophosphate synthase: MOCS1.
(3) Precursor Z <=> Molybdopterin. Precursor Z + 2 Thiocarboxy-[sulfur-carrier protein] <=> Molybdopterin + 2 Sulfur-carrier protein (R09395, EC 2.8.1.12). Catalysed by molybdopterin synthase catalytic subunit: 118260102.
(4) Molybdopterin <=> Adenylated molybdopterin. ATP + Molybdopterin <=> Diphosphate + Adenylated molybdopterin (R09726, EC 2.7.7.75). Catalysed by gephyrin: GPHN (118244660).
(5) Adenylated molybdopterin <=> Molybdoenzyme molybdenum cofactor. Adenylated molybdopterin + Molybdate <=> Molybdoenzyme molybdenum cofactor + AMP + H2O (R09735, EC 2.10.1.1). Catalysed by gephyrin: GPHN.

Guanine ribonucleotide degradation, GMP => Urate (module M00959, complete in this genome):
(1) GMP <=> Guanosine. GMP + H2O <=> Guanosine + Orthophosphate (R01227, EC 3.1.3.5). Catalysed by 5'-nucleotidase: 118244778, NT5C2, NT5C1A, NT5C1B, NT5M, 118261247; 5'-nucleotidase: NT5E.
(2) Guanosine <=> Guanine. Guanosine + Orthophosphate <=> Guanine + alpha-D-Ribose 1-phosphate (R02147, EC 2.4.2.1). Catalysed by purine-nucleoside phosphorylase: PNP; purine-nucleoside/S-methyl-5'-thioadenosine phosphorylase / adenosine deaminase: LACC1.
(3) Guanine <=> Xanthine. Guanine + H2O <=> Xanthine + Ammonia (R01676, EC 3.5.4.3). Catalysed by guanine deaminase: GDA (118253759).
(4) Xanthine <=> Urate. Reaction R02103 (XDH), as in step 7 of module M00958. Alternatively: Reaction R02107 (XDH), as in step 7 of module M00958.

CMP-Neu5Ac/Neu5Gc biosynthesis, animals, UDP-GlcNAc => CMP-Neu5Ac => CMP-Neu5Gc (module M00955, complete in this genome):
(1) UDP-N-acetyl-alpha-D-glucosamine <=> N-Acetyl-D-mannosamine. UDP-N-acetyl-alpha-D-glucosamine + H2O <=> N-Acetyl-D-mannosamine + UDP (R00414, EC 3.2.1.183). Catalysed by bifunctional UDP-N-acetylglucosamine 2-epimerase / N-acetylmannosamine kinase: GNE (118256855).
(2) N-Acetyl-D-mannosamine <=> N-Acetyl-D-mannosamine 6-phosphate. ATP + N-Acetyl-D-mannosamine <=> ADP + N-Acetyl-D-mannosamine 6-phosphate (R02705, EC 2.7.1.60). Catalysed by bifunctional UDP-N-acetylglucosamine 2-epimerase / N-acetylmannosamine kinase: GNE.
(3) N-Acetyl-D-mannosamine 6-phosphate <=> N-Acetylneuraminate 9-phosphate. N-Acetylneuraminate 9-phosphate + Orthophosphate <=> N-Acetyl-D-mannosamine 6-phosphate + Phosphoenolpyruvate + H2O (R04435, EC 2.5.1.56, 2.5.1.57). Catalysed by sialic acid synthase: NANS (118256861).
(4) N-Acetylneuraminate 9-phosphate <=> N-Acetylneuraminate. N-Acetylneuraminate 9-phosphate + H2O <=> N-Acetylneuraminate + Orthophosphate (R01805, EC 3.1.3.29). Catalysed by N-acylneuraminate-9-phosphatase: NANP (118256373).
(5) N-Acetylneuraminate <=> CMP-N-acetylneuraminate. CTP + N-Acetylneuraminate <=> Diphosphate + CMP-N-acetylneuraminate (R01117, EC 2.7.7.43). Catalysed by N-acylneuraminate/3-deoxy-D-glycero-D-galacto-nononate cytidylyltransferase: CMAS (118245125).
(6) CMP-N-acetylneuraminate <=> CMP-N-glycoloylneuraminate. Reaction R01115. No gene is listed for this step.

Thyroid hormone biosynthesis, tyrosine => triiodothyronine/thyroxine (module M00043, complete in this genome):
(1) L-Tyrosine <=> 3-Iodo-L-tyrosine. Hydroiodic acid + 3-Iodo-L-tyrosine <=> Iodine + L-Tyrosine (R03539, EC 1.11.1.8). Catalysed by thyroid peroxidase: TPO (118246103).
(2) 3-Iodo-L-tyrosine <=> 3,5-Diiodo-L-tyrosine. Hydroiodic acid + 3,5-Diiodo-L-tyrosine <=> 3-Iodo-L-tyrosine + Iodine (R03973, EC 1.11.1.8). Catalysed by thyroid peroxidase: TPO.
(3) 3,5-Diiodo-L-tyrosine <=> Triiodothyronine. 3-Iodo-L-tyrosine + 3,5-Diiodo-L-tyrosine + Hydrogen peroxide <=> Triiodothyronine + Dehydroalanine + 2 H2O (R03953, EC 1.11.1.8). Catalysed by thyroid peroxidase: TPO.
(4) From the product of step 2: 3,5-Diiodo-L-tyrosine <=> Thyroxine. 2 3,5-Diiodo-L-tyrosine + Hydrogen peroxide <=> Thyroxine + Dehydroalanine + 2 H2O (R03208, EC 1.11.1.8). Catalysed by thyroid peroxidase: TPO.

Methionine degradation (module M00035, complete in this genome):
(1) L-Methionine <=> S-Adenosyl-L-methionine. Orthophosphate + Diphosphate + S-Adenosyl-L-methionine <=> ATP + L-Methionine + H2O (R00177, EC 2.5.1.6). Catalysed by S-adenosylmethionine synthetase: MAT1A (118243171), MAT2B (118256754), 118256865, MAT2A (118259322).
(2) S-Adenosyl-L-methionine <=> S-Adenosyl-L-homocysteine. S-Adenosyl-L-methionine + DNA cytosine <=> S-Adenosyl-L-homocysteine + 5-Methylcytosine in DNA (R04858, EC 2.1.1.37). Catalysed by DNA (cytosine-5)-methyltransferase 1: DNMT1 (118261067); DNA (cytosine-5)-methyltransferase 3: DNMT3A (118259058).
(3) S-Adenosyl-L-homocysteine <=> L-Homocysteine. S-Adenosyl-L-homocysteine + H2O <=> Adenosine + L-Homocysteine (R00192, EC 3.13.2.1). Catalysed by adenosylhomocysteinase: AHCY (118249022), AHCYL1 (118260393), AHCYL2 (118260794).
(4) L-Serine + L-Homocysteine <=> L-Cystathionine. L-Serine + L-Homocysteine <=> L-Cystathionine + H2O (R01290, EC 4.2.1.22). Catalysed by cystathionine beta-synthase: 118247571, 118247636.

Adenine ribonucleotide biosynthesis, IMP => ADP,ATP (module M00049, complete in this genome):
(1) IMP <=> N6-(1,2-Dicarboxyethyl)-AMP. GTP + IMP + L-Aspartate <=> GDP + Orthophosphate + N6-(1,2-Dicarboxyethyl)-AMP (R01135, EC 6.3.4.4). Catalysed by adenylosuccinate synthase: ADSS1 (118250264), ADSS2 (118254353).
(2) N6-(1,2-Dicarboxyethyl)-AMP <=> AMP. N6-(1,2-Dicarboxyethyl)-AMP <=> Fumarate + AMP (R01083, EC 4.3.2.2). Catalysed by adenylosuccinate lyase: ADSL (118250495).
(3) AMP => ADP. ATP + AMP <=> 2 ADP (R00127, EC 2.7.4.3). Catalysed by adenylate kinase: AK5 (118243776), AK7 (118244485), AK8 (118252097), AK1 (118252222), AK2 (118255779), AK4 (118256983); adenylate kinase: AK6 (118258660). Alternatively: Nucleoside triphosphate + AMP <=> NDP + ADP (R00333, EC 2.7.4.10). Catalysed by nucleoside-triphosphate--adenylate kinase: AK3 (118258709).
(4) ADP <=> ATP. ATP + NDP <=> ADP + Nucleoside triphosphate (R00331, EC 2.7.4.6). Catalysed by nucleoside-diphosphate kinase: NME7, 118249335, NME3, 118253915, 118253916, NME6.

Inositol phosphate metabolism, PI=> PIP2 => Ins(1,4,5)P3 => Ins(1,3,4,5)P4 (module M00130, complete in this genome):
(1) 1-Phosphatidyl-D-myo-inositol <=> 1-Phosphatidyl-1D-myo-inositol 4-phosphate. ATP + 1-Phosphatidyl-D-myo-inositol <=> ADP + 1-Phosphatidyl-1D-myo-inositol 4-phosphate (R03361, EC 2.7.1.67). Catalysed by phosphatidylinositol 4-kinase A: PI4KA (118252964); phosphatidylinositol 4-kinase type 2: PI4K2A (118246299), PI4K2B (118248302); phosphatidylinositol 4-kinase B: PI4KB (118260478).
(2) 1-Phosphatidyl-1D-myo-inositol 4-phosphate <=> 1-Phosphatidyl-D-myo-inositol 4,5-bisphosphate. ATP + 1-Phosphatidyl-1D-myo-inositol 4-phosphate <=> ADP + 1-Phosphatidyl-D-myo-inositol 4,5-bisphosphate (R03469, EC 2.7.1.68). Catalysed by 1-phosphatidylinositol-4-phosphate 5-kinase: PIP5K1B (118253764), PIP5K1C (118258974), PIP5K1A (118260437); phosphatidylinositol-4-phosphate 5-kinase-like protein 1: PIP5KL1 (118252282).
(3) 1-Phosphatidyl-D-myo-inositol 4,5-bisphosphate <=> D-myo-Inositol 1,4,5-trisphosphate. 1-Phosphatidyl-D-myo-inositol 4,5-bisphosphate + H2O <=> D-myo-Inositol 1,4,5-trisphosphate + 1,2-Diacyl-sn-glycerol (R03435, EC 3.1.4.11). Catalysed by phosphatidylinositol phospholipase C, gamma-1: PLCG1 (118248780), 118257917; phosphatidylinositol phospholipase C, delta: PLCD1 (118251740), PLCD4 (118252605), PLCD3 (118258213); phosphatidylinositol phospholipase C, beta: PLCB2 (118244676), PLCB1 (118251119), PLCB4 (118251121); phosphatidylinositol phospholipase C, gamma-2: PLCG2 (118246617); phosphatidylinositol phospholipase C, epsilon: PLCE1 (118251746); phosphatidylinositol phospholipase C, zeta: PLCZ1 (118250114); phosphatidylinositol phospholipase C, eta: PLCH2 (118253318), PLCH1 (118258002).
(4) D-myo-Inositol 1,4,5-trisphosphate <=> 1D-myo-Inositol 1,3,4,5-tetrakisphosphate. ATP + D-myo-Inositol 1,4,5-trisphosphate <=> ADP + 1D-myo-Inositol 1,3,4,5-tetrakisphosphate (R03433, EC 2.7.1.127). Catalysed by 1D-myo-inositol-triphosphate 3-kinase: ITPKA (118244598), ITPKB (118255883).
